A KEGG organism pathway
Organism: Streptococcus pyogenes M1 GAS (serotype M1) (Prokaryotes > Bacteria > Bacilli > Streptococcus)
The steps and any description are KEGG's general ones. This genome's genes are matched to them by orthology.

[Reactions]
  Phosphatidate => CDP-diacylglycerol. CTP + Phosphatidate <=> Diphosphate + CDP-diacylglycerol (R01799, EC 2.7.7.41). Catalysed by phosphatidate cytidylyltransferase: cdsA (SPy_1964).
  1,2-Diacyl-sn-glycerol => Phosphatidate. ATP + 1,2-Diacyl-sn-glycerol <=> ADP + Phosphatidate (R02240, EC 2.7.1.107). Catalysed by diacylglycerol kinase (ATP): SPy_0752.
  sn-Glycero-3-phosphocholine => sn-Glycerol 3-phosphate + Choline. sn-Glycero-3-phosphocholine + H2O <=> Choline + sn-Glycerol 3-phosphate (R01030, EC 3.1.4.46). Catalysed by glycerophosphoryl diester phosphodiesterase: SPy_0839.
  sn-Glycerol 3-phosphate <=> Glycerone phosphate. sn-Glycerol 3-phosphate + NAD+ <=> Glycerone phosphate + NADH + H+ (R00842, EC 1.1.1.94). Catalysed by glycerol-3-phosphate dehydrogenase (NAD(P)+): gpsA (SPy_0226).
  1-Acyl-sn-glycerol 3-phosphate => Phosphatidate. Phosphatidate + CoA <=> 1-Acyl-sn-glycerol 3-phosphate + Acyl-CoA (R02241, EC 2.3.1.51). Catalysed by 1-acyl-sn-glycerol-3-phosphate acyltransferase: SPy_1410.
  sn-Glycerol 3-phosphate <=> Glycerone phosphate. sn-Glycerol 3-phosphate + NADP+ <=> Glycerone phosphate + NADPH + H+ (R00844, EC 1.1.1.94). Catalysed by glycerol-3-phosphate dehydrogenase (NAD(P)+): gpsA.
  sn-Glycerol 3-phosphate <=> Glycerone phosphate. sn-Glycerol 3-phosphate + Oxygen <=> Glycerone phosphate + Hydrogen peroxide (R00846, EC 1.1.3.21). Catalysed by alpha-glycerophosphate oxidase: glpO (SPy_1683).
  sn-Glycerol 3-phosphate => 1-Acyl-sn-glycerol 3-phosphate. Acyl phosphate + sn-Glycerol 3-phosphate <=> 1-Acyl-sn-glycerol 3-phosphate + Orthophosphate (R12241, EC 2.3.1.275). Catalysed by acyl phosphate:glycerol-3-phosphate acyltransferase: SPy_0908.
  sn-Glycero-3-phosphoethanolamine => Ethanolamine + sn-Glycerol 3-phosphate. sn-Glycero-3-phosphoethanolamine + H2O <=> Ethanolamine + sn-Glycerol 3-phosphate (R01470, EC 3.1.4.46). Catalysed by glycerophosphoryl diester phosphodiesterase: SPy_0839.
  CDP-diacylglycerol => Phosphatidylglycerophosphate. CDP-diacylglycerol + sn-Glycerol 3-phosphate <=> CMP + Phosphatidylglycerophosphate (R01801, EC 2.7.8.5). Catalysed by CDP-diacylglycerol---glycerol-3-phosphate 3-phosphatidyltransferase: pgsA (SPy_2196).
  Phosphatidylglycerophosphate => Phosphatidylglycerol. Phosphatidylglycerophosphate + H2O <=> Phosphatidylglycerol + Orthophosphate (R02029, EC 3.1.3.27). Catalysed by phosphatidylglycerophosphatase: SPy_0305.
  Phosphatidylglycerol => Cardiolipin. 2 Phosphatidylglycerol <=> Cardiolipin + Glycerol (R07390, EC 2.7.8.-). Catalysed by cardiolipin synthase A/B: SPy_1212.

This pathway is Glycerophospholipid metabolism - Streptococcus pyogenes M1 GAS (serotype M1).
KEGG pathway spy00564
Class: Metabolism > Lipid metabolism
